Phaeodactylum tricornutum CCAP 1055_GCF_000150955.2.seed (wupeng1998/PEAR): Reactions with no subsystem (part 2 of 2)
Organism: Phaeodactylum tricornutum
192 reactions and 171 genes.

87. 13-methyl-trans-tetra-dec-2-enoyl-ACP:NAD+ oxidoreductase (A-specific) (rxn05443_c0), EC 1.3.1.0
   NADH + H+ + 13-methyl-trans-tetra-dec-2-enoyl-ACP => NAD + 13-methyl-tetra-decanoyl-ACP  (cytosol)
   Genes: XP_002181833.1 or XP_002177931.1

88. myo-Inositol-1-phosphate synthase (rxn00609_c0)
   Inositol 1-phosphate <=> D-glucose-6-phosphate  (cytosol)
   Genes: XP_002179168.1

89. D-glucose-6-phosphate aldose-ketose-isomerase (rxn00558_c0), EC 5.3.1.9
   D-glucose-6-phosphate <=> D-fructose-6-phosphate  (cytosol)
   Genes: XP_002185232.1 or XP_002185275.1 or XP_002185147.1

90. D-mannose-6-phosphate aldose-ketose-isomerase (rxn00559_c0), EC 5.3.1.8
   D-mannose-6-phosphate <=> D-fructose-6-phosphate  (cytosol)
   Genes: XP_002178158.1

91. 10-methyl-trans-undec-2-enoyl-ACP:NAD+ oxidoreductase (A-specific) (rxn05448_c0), EC 1.3.1.0
   NADH + H+ + 10-methyl-trans-undec-2-enoyl-ACP => NAD + 10-methyl-undecanoyl-ACP  (cytosol)
   Genes: XP_002181833.1 or XP_002177931.1

92. 6-methyl-trans-hept-2-enoyl-ACP:NAD+ oxidoreductase (A-specific) (rxn05446_c0), EC 1.3.1.0
   NADH + H+ + 6-methyl-trans-hept-2-enoyl-ACP => NAD + 6-methyl-heptanoyl-ACP  (cytosol)
   Genes: XP_002181833.1 or XP_002177931.1

93. 11-methyl-3-hydroxy-dodecanoyl-ACP hydro-lyase (rxn05398_c0), EC 4.2.1.0
   11-methyl-3-hydroxy-dodecanoyl-ACP <=> H2O + 11-methyl-trans-dodec-2-enoyl-ACP  (cytosol)
   Genes: XP_002176151.1 or XP_002185095.1

94. 11-methyl-trans-dodec-2-enoyl-ACP:NAD+ oxidoreductase (A-specific) (rxn05442_c0), EC 1.3.1.0
   NADH + H+ + 11-methyl-trans-dodec-2-enoyl-ACP => NAD + 11-methyl-dodecanoyl-ACP  (cytosol)
   Genes: XP_002181833.1 or XP_002177931.1

95. guanylate kinase (GMP:dATP) (rxn09562_c0)
   H+ + dATP + GMP <=> GDP + dADP  (cytosol)
   Genes: XP_002178977.1 or XP_002178734.1

96. 3-hydroxyacyl-[acyl-carrier-protein] dehydratase (n-C12:1) (rxn07976_c0), EC 4.2.1.61
   (R)-3-hydroxy-cis-dodec-5-enoyl-[acyl-carrier protein] <=> H2O + trans-3-cis-5-dodecenoyl-[acyl-carrier protein]  (cytosol)
   Genes: XP_002176151.1 or XP_002185095.1

97. CDP-diacylglycerol synthetase (n-C12:0) (rxn08306_c0), EC 2.7.7.41
   CTP + 1,2-didodecanoyl-sn-glycerol 3-phosphate => PPi + H+ + CDP-1,2-didodecanoylglycerol  (cytosol)
   Genes: XP_002181988.1 or XP_002181477.1 or XP_002183886.1 or XP_002176338.1

98. 14-methyl-3-hydroxy-hexa-decanoyl-ACP hydro-lyase (rxn05381_c0), EC 4.2.1.0
   14-methyl-3-hydroxy-hexa-decanoyl-ACP <=> H2O + 14-methyl-trans-hexa-dec-2-enoyl-ACP  (cytosol)
   Genes: XP_002176151.1 or XP_002185095.1

99. 14-methyl-trans-hexa-dec-2-enoyl-ACP:NAD+ oxidoreductase (A-specific) (rxn05438_c0), EC 1.3.1.0
   NADH + H+ + 14-methyl-trans-hexa-dec-2-enoyl-ACP => NAD + 14-methyl-hexa-decanoyl-ACP  (cytosol)
   Genes: XP_002181833.1 or XP_002177931.1

100. aldehyde dehydrogenase (aminoacetaldehyde, NAD) (rxn05735_c0)
   H2O + NAD + Aminoacetaldehyde => NADH + Glycine + 2 H+  (cytosol)
   Genes: XP_002180386.1 or XP_002184904.1

101. aminopeptidase (rxn12643_c0), EC 3.4.13.18
   H2O + Ala-Leu => L-Alanine + L-Leucine  (cytosol)
   Genes: XP_002182486.1 or XP_002176373.1 or XP_002177152.1 or XP_002180585.1 or XP_002177105.1 or XP_002179007.1 or XP_002179008.1

102. 15-methyl-3-hydroxy-hexa-decanoyl-ACP hydro-lyase (rxn05406_c0), EC 4.2.1.0
   15-methyl-3-hydroxy-hexa-decanoyl-ACP <=> H2O + 15-methyl-trans-hexa-dec-2-enoyl-ACP  (cytosol)
   Genes: XP_002176151.1 or XP_002185095.1

103. 15-methyl-trans-hexa-dec-2-enoyl-ACP:NAD+ oxidoreductase (A-specific) (rxn05444_c0), EC 1.3.1.0
   NADH + H+ + 15-methyl-trans-hexa-dec-2-enoyl-ACP => NAD + 15-methyl-hexa-decanoyl-ACP  (cytosol)
   Genes: XP_002181833.1 or XP_002177931.1

104. FACOAL170(anteiso) (rxn05251_c0), EC 6.2.1.3
   ATP + CoA + fa12 => PPi + AMP + fa12coa  (cytosol)
   Genes: XP_002177356.1 or XP_002180281.1 or XP_002186275.1 or XP_002179636.1 or XP_002178079.1 or XP_002179946.1

105. aldehyde dehydrogenase (glyoxylate, NAD) (rxn05734_c0)
   H2O + NAD + Glyoxalate <=> NADH + 2 H+ + Oxalate  (cytosol)
   Genes: XP_002180386.1 or XP_002184904.1

106. CDP-diacylglycerol synthetase (n-C16:1) (rxn08310_c0), EC 2.7.7.41
   CTP + 1,2-dihexadec-9-enoyl-sn-glycerol 3-phosphate => PPi + H+ + CDP-1,2-dihexadec-9-enoylglycerol  (cytosol)
   Genes: XP_002181988.1 or XP_002181477.1 or XP_002183886.1 or XP_002176338.1

107. anteisopentadecanoyl-phosphatidate cytidylyltransferase (rxn10224_c0), EC 2.7.7.41
   CTP + 1,2-dianteisopentadecanoyl-sn-glycerol 3-phosphate => PPi + H+ + CDP-1,2-dianteisopentadecanoylglycerol  (cytosol)
   Genes: XP_002181988.1 or XP_002181477.1 or XP_002183886.1 or XP_002176338.1

108. fatty-acid--CoA ligase (hexadecenoate), peroxisomal (rxn09450_c0)
   ATP + CoA + hexadecenoate => PPi + AMP + Hexadecenoyl-CoA  (cytosol)
   Genes: XP_002177356.1 or XP_002180281.1 or XP_002186275.1 or XP_002179636.1 or XP_002178079.1 or XP_002179946.1

109. 1-Deoxy-D-xylulose kinase (rxn08380_c0), EC 2.7.1.-
   ATP + 1-Deoxy-D-xylulose => ADP + H+ + 1-deoxy-D-xylulose5-phosphate  (cytosol)
   Genes: XP_002180653.1

110. 1-octadec-7-enoyl-sn-glycerol 3-phosphate O-acyltransferase (n-C18:1) (rxn08089_c0), EC 2.3.1.51
   H+ + Octadecenoyl-ACP + 1-octadec-11-enoyl-sn-glycerol 3-phosphate => ACP + 1,2-dioctadec-11-enoyl-sn-glycerol 3-phosphate  (cytosol)
   Genes: XP_002176893.1

111. CDP-diacylglycerol synthetase (n-C18:1) (rxn08312_c0), EC 2.7.7.41
   CTP + 1,2-dioctadec-11-enoyl-sn-glycerol 3-phosphate => PPi + H+ + CDP-1,2-dioctadec-11-enoylglycerol  (cytosol)
   Genes: XP_002181988.1 or XP_002181477.1 or XP_002183886.1 or XP_002176338.1

112. anteisoheptadecanoyl-phosphatidate cytidylyltransferase (rxn10221_c0), EC 2.7.7.41
   CTP + 1,2-dianteisoheptadecanoyl-sn-glycerol 3-phosphate => PPi + H+ + CDP-1,2-dianteisoheptadecanoylglycerol  (cytosol)
   Genes: XP_002181988.1 or XP_002181477.1 or XP_002183886.1 or XP_002176338.1

113. 3-hydroxyacyl-[acyl-carrier-protein] dehydratase (n-C18:0) (rxn07979_c0), EC 4.2.1.61
   R-3-Hydroxyoctadecanoyl-acyl-carrierprotein- <=> H2O + trans-octadec-2-enoyl-[acyl-carrier protein]  (cytosol)
   Genes: XP_002176151.1 or XP_002185095.1

114. enoyl-[acyl-carrier-protein] reductase (NADH) (n-C18:0) (rxn08396_c0), EC 1.3.1.9
   NADH + H+ + trans-octadec-2-enoyl-[acyl-carrier protein] <=> NAD + Octadecanoyl-ACP  (cytosol)
   Genes: XP_002181833.1 or XP_002177931.1

115. 10-methyl-3-hydroxy-dodecanoyl-ACP hydro-lyase (rxn05373_c0), EC 4.2.1.0
   10-methyl-3-hydroxy-dodecanoyl-ACP <=> H2O + 10-methyl-trans-dodec-2-enoyl-ACP  (cytosol)
   Genes: XP_002176151.1 or XP_002185095.1

116. 10-methyl-trans-dodec-2-enoyl-ACP:NAD+ oxidoreductase (A-specific) (rxn05436_c0), EC 1.3.1.0
   NADH + H+ + 10-methyl-trans-dodec-2-enoyl-ACP => NAD + 10-methyl-dodecanoyl-ACP  (cytosol)
   Genes: XP_002181833.1 or XP_002177931.1

117. 3-Oxooctodecanoyl-ACP:malonyl-[acyl-carrier-protein] C-acyltransferase (decarboxylating) (rxn05460_c0), EC 2.3.1.0
   hexadecanoyl-acp + Malonyl-acyl-carrierprotein- => CO2 + ACP + 3-Oxooctodecanoyl-ACP  (cytosol)
   Genes: XP_002178506.1 or XP_002181453.1 or XP_002184832.1

118. 3-Hydroxyoctodecanoyl-ACP:NADP+ oxidoreductase (rxn05461_c0), EC 1.1.1.0
   NADPH + H+ + 3-Oxooctodecanoyl-ACP <=> NADP + 3-Hydroxyoctodecanoyl-ACP  (cytosol)
   Genes: XP_002180902.1

119. trans-Octodec-2-enoyl-ACP hydro-lyase (rxn05462_c0), EC 4.2.1.0
   3-Hydroxyoctodecanoyl-ACP <=> H2O + trans-Octodec-2-enoyl-ACP  (cytosol)
   Genes: XP_002176151.1 or XP_002185095.1

120. Octodecanoyl-ACP:NADP+ oxidoreductase (A-specific) (rxn05463_c0), EC 1.3.1.0
   NADPH + H+ + trans-Octodec-2-enoyl-ACP => NADP + Octodecanoyl-ACP  (cytosol)

121. L-Lactate dehydrogenase (menaquinone) (rxn08793_c0), EC 1.1.2.3
   L-Lactate + Menaquinone 8 => Pyruvate + Menaquinol 8  (cytosol)
   Genes: XP_002183215.1

122. FACOAL140(ISO) (rxn05247_c0), EC 6.2.1.3
   ATP + CoA + fa1 => PPi + AMP + fa1coa  (cytosol)
   Genes: XP_002177356.1 or XP_002180281.1 or XP_002186275.1 or XP_002179636.1 or XP_002178079.1 or XP_002179946.1

123. CDP-diacylglycerol synthetase (n-C16:0) (rxn08309_c0), EC 2.7.7.41
   CTP + 1,2-dihexadecanoyl-sn-glycerol 3-phosphate => PPi + H+ + CDP-1,2-dihexadecanoylglycerol  (cytosol)
   Genes: XP_002181988.1 or XP_002181477.1 or XP_002183886.1 or XP_002176338.1

124. 9-methyl-trans-dec-2-enoyl-ACP:NAD+ oxidoreductase (A-specific) (rxn05441_c0), EC 1.3.1.0
   NADH + H+ + 9-methyl-trans-dec-2-enoyl-ACP => NAD + 9-methyl-decanoyl-ACP  (cytosol)
   Genes: XP_002181833.1 or XP_002177931.1

125. 4-methyl-trans-pent-2-enoyl-ACP:NAD+ oxidoreductase (A-specific) (rxn05445_c0), EC 1.3.1.0
   NADH + H+ + 4-methyl-trans-pent-2-enoyl-ACP => NAD + 4-methyl-pentanoyl-ACP  (cytosol)
   Genes: XP_002181833.1 or XP_002177931.1

126. 12-methyl-trans-tridec-2-enoyl-ACP:NAD+ oxidoreductase (A-specific) (rxn05449_c0), EC 1.3.1.0
   NADH + H+ + 12-methyl-trans-tridec-2-enoyl-ACP => NAD + 12-methyl-tridecanoyl-ACP  (cytosol)
   Genes: XP_002181833.1 or XP_002177931.1

127. Glycerone phosphate phosphohydrolase (alkaline optimum) (rxn00743_c0), EC 3.1.3.1, 3.1.3.2
   H2O + Glycerone-phosphate => Phosphate + Glycerone  (cytosol)
   Genes: XP_002184454.1 or XP_002181876.1

128. FACOAL170(ISO) (rxn05252_c0), EC 6.2.1.3
   ATP + CoA + fa11 => PPi + AMP + fa11coa  (cytosol)
   Genes: XP_002177356.1 or XP_002180281.1 or XP_002186275.1 or XP_002179636.1 or XP_002178079.1 or XP_002179946.1

129. 4-methyl-3-hydroxy-hexanoyl-ACP hydro-lyase (rxn05361_c0), EC 4.2.1.0
   4-methyl-3-hydroxy-hexanoyl-ACP <=> H2O + 4-methyl-trans-hex-2-enoyl-ACP  (cytosol)
   Genes: XP_002176151.1 or XP_002185095.1

130. 4-methyl-trans-hex-2-enoyl-ACP:NAD+ oxidoreductase (A-specific) (rxn05433_c0), EC 1.3.1.0
   NADH + H+ + 4-methyl-trans-hex-2-enoyl-ACP => NAD + 4-methyl-hexanoyl-ACP  (cytosol)
   Genes: XP_002181833.1 or XP_002177931.1

131. FACOAL150(ISO) (rxn05249_c0), EC 6.2.1.3
   ATP + CoA + fa3 => PPi + AMP + fa3coa  (cytosol)
   Genes: XP_002177356.1 or XP_002180281.1 or XP_002186275.1 or XP_002179636.1 or XP_002178079.1 or XP_002179946.1

132. isopentadecanoyl-phosphatidate cytidylyltransferase (rxn10223_c0), EC 2.7.7.41
   CTP + 1,2-diisopentadecanoyl-sn-glycerol 3-phosphate => PPi + H+ + CDP-1,2-diisopentadecanoylglycerol  (cytosol)
   Genes: XP_002181988.1 or XP_002181477.1 or XP_002183886.1 or XP_002176338.1

133. 3-Hydroxy-2-methylpropanoate:NAD+ oxidoreductase (rxn01480_c0), EC 1.1.1.31
   NAD + 3-Hydroxyisobutyrate <=> NADH + H+ + 3-Oxo-2-methylpropanoate  (cytosol)
   Genes: XP_002179641.1 or XP_002184394.1

134. 2-Methyl-3-oxopropanoate:NAD+ oxidoreductase (CoA-propanoylating) (rxn00671_c0), EC 1.2.1.27
   NAD + CoA + 3-Oxo-2-methylpropanoate <=> NADH + CO2 + Propionyl-CoA  (cytosol)
   Genes: XP_002184508.1

135. Dihydrolipoamide:NAD+ oxidoreductase (rxn01241_c0), EC 1.8.1.4
   NAD + Dihydrolipoamide <=> NADH + H+ + Lipoamide  (cytosol)
   Genes: XP_002183630.1 or XP_002178956.1 or XP_002183630.1

136. 8-methyl-trans-non-2-enoyl-ACP:NAD+ oxidoreductase (A-specific) (rxn05447_c0), EC 1.3.1.0
   NADH + H+ + 8-methyl-trans-non-2-enoyl-ACP => NAD + 8-methyl-nonanoyl-ACP  (cytosol)
   Genes: XP_002181833.1 or XP_002177931.1

137. 3-hydroxyacyl-[acyl-carrier-protein] dehydratase (n-C14:1) (rxn07977_c0), EC 4.2.1.61
   (R)-3-hydroxy-cis-myristol-7-eoyl-[acyl-carrier protein] <=> H2O + trans-3-cis-7-myristoleoyl-[acyl-carrier protein]  (cytosol)
   Genes: XP_002176151.1 or XP_002185095.1

138. Acetamide amidohydrolase (rxn00231_c0), EC 3.5.1.4
   H2O + Acetamide => NH3 + Acetate  (cytosol)
   Genes: XP_002183544.1

139. 4-amino-2-methyl-5-phosphomethylpyrimidine synthetase (rxn08131_c0)
   H2O + NAD + AIR <=> NADH + 2 Formate + 4 H+ + 4-Amino-5-phosphomethyl-2-methylpyrimidine  (cytosol)
   Genes: XP_002182146.1

140. isoheptadecanoyl-phosphatidate cytidylyltransferase (rxn10220_c0), EC 2.7.7.41
   CTP + 1,2-diisoheptadecanoyl-sn-glycerol 3-phosphate => PPi + H+ + CDP-1,2-diisoheptadecanoylglycerol  (cytosol)
   Genes: XP_002181988.1 or XP_002181477.1 or XP_002183886.1 or XP_002176338.1

141. fatty-acid--CoA ligase (octadecenoate) (rxn09448_c0)
   ATP + CoA + octadecenoate => PPi + AMP + Octadecenoyl-CoA  (cytosol)
   Genes: XP_002177356.1 or XP_002180281.1 or XP_002186275.1 or XP_002179636.1 or XP_002178079.1 or XP_002179946.1

142. rxn42230_c0, EC 2.5.1.17
   2 ATP + Reduced-Flavoproteins + 2 Cbi(II) <=> 3 H+ + 2 Triphosphate + 2 Adenosyl cobinamide + Oxidized-Flavoproteins  (cytosol)
   Genes: XP_002180339.1

143. adenylate kinase (Inorganic triphosphate) (rxn10052_c0)
   AMP + Triphosphate <=> ADP + PPi  (cytosol)
   Genes: XP_002185389.1 or XP_002180396.1 or XP_002181317.1 or XP_002179918.1

144. rxn46549_c0
   NADP + Divinyl chlorophyllide a <=> NADPH + H+ + Divinylprotochlorophyllide + hn  (cytosol)
   Genes: XP_002179689.1

145. rxn04132 (rxn04132_c0)
   H2O + 5-Hydroxyisourate => CO2 + H+ + (R)-Allantoin  (cytosol)

146. rxn04133 (rxn04133_c0)
   H2O + 5-Hydroxyisourate => CO2 + H+ + Allantoin  (cytosol)

147. RXN-13329 (rxn23589_c0)
   NH3 + Glyoxalate => H2O + Iminoglycine  (cytosol)

148. enterobactin Fe(III) binding (spontaneous) (rxn08502_e0)
   Enterobactin + fe3 => Fe-enterochlin  (extracellular)

149. DNA synthesis (rxn05294_c0)
   0.516638 dATP + 0.516638 dGTP + 0.516638 dCTP + 0.516638 TTP => DNA + 2.06655 PPi  (cytosol)
   Genes: XP_002176748.1 or ((XP_002181586.1 or XP_002184774.1) and XP_002181340.1 and XP_002184456.1 and XP_002186250.1 and (XP_002186196.1 or XP_002184568.1 or XP_002177808.1 or XP_002184096.1))

150. mRNA synthesis (rxn05295_c0)
   0.524496 ATP + 0.644609 GTP + 0.400378 CTP + 0.432409 UTP => mRNA + 2.00189 PPi  (cytosol)
   Genes: XP_002182510.1 and (XP_002185497.1 or XP_002178078.1 or XP_002177268.1)

151. biotin synthase (rxn00796_c0)
   2 S + Dethiobiotin => H+ + BIOT + H2S  (cytosol)

152. sulphite reductase (rxn05902_c0), EC 1.8.7.1
   3 H2O + H2S + 3 Oxidizedferredoxin <=> 6 H+ + Sulfite + 3 Reducedferredoxin  (cytosol)
   Genes: XP_002177074.1

153. Ferredoxin:NADP+ oxidoreductase (rxn05937_c0), EC 1.18.1.2
   NADP + H+ + Reducedferredoxin <=> NADPH + Oxidizedferredoxin  (cytosol)
   Genes: XP_002180502.1 or XP_002180511.1 or XP_002184856.1 or XP_002183949.1 or XP_002177377.1

154. Ferredoxin:NADP+ oxidoreductase (rxn14159_c0), EC 1.18.1.2
   NADPH + 2 Oxidizedferredoxin => NADP + H+ + 2 Reducedferredoxin  (cytosol)
   Genes: XP_002180502.1 or XP_002180511.1 or XP_002184856.1 or XP_002183949.1

155. LPS heptose kinase I (LPS core synthesis) (rxn08708_c0)
   heptosyl-heptosyl-kdo2-lipidA + ATP => phospho-heptosyl-heptosyl-kdo2-lipidA + ADP + 4 H+  (cytosol)

156. heptosyltransferase III (LPS core synthesis) (rxn08712_c0)
   ADP-L-glycero-D-manno-heptose + phospho-heptosyl-heptosyl-kdo2-lipidA => ADP + heptosyl-phospho-heptosyl-heptosyl-kdo2-lipidA  (cytosol)

157. LPS heptose kinase II (LPS core synthesis) (rxn08709_c0)
   heptosyl-phospho-heptosyl-heptosyl-kdo2-lipidA + ATP => phospho-heptosyl-phospho-heptosyl-heptosyl-kdo2-lipidA + ADP + H+  (cytosol)

158. 3-deoxy-D-manno-octulosonic acid transferase III (LPS core biosynthesis) (rxn08954_c0)
   CMP-KDO + phospho-heptosyl-phospho-heptosyl-heptosyl-kdo2-lipidA => CMP + H+ + kdo-phospho-heptosyl-phospho-heptosyl-heptosyl-kdo2-lipidA  (cytosol)

159. rhamnosyltransferase I (LPS core biosynthesis) (rxn09225_c0)
   dTDP-rhamnose + kdo-phospho-heptosyl-phospho-heptosyl-heptosyl-kdo2-lipidA + 4 H+ => inner core oligosaccharide lipid A + dTDP  (cytosol)

160. glucosyltransferase I (LPS core synthesis) (rxn08618_c0)
   UDP-glucose + inner core oligosaccharide lipid A => UDP + 4 H+ + glucosyl-inner core oligosaccharide lipid A  (cytosol)

161. galactosyltransferase I (LPS core synthesis) (rxn08583_c0)
   glucosyl-inner core oligosaccharide lipid A + UDP-glucose => galactosyl-glucosyl-inner core oligosaccharide lipid A + UDP  (cytosol)

162. glucosyltransferase II (LPS core synthesis) (rxn08619_c0)
   UDP-glucose + galactosyl-glucosyl-inner core oligosaccharide lipid A => UDP + glucosyl-galactosyl-glucosyl-inner core oligosaccharide lipid A  (cytosol)

163. glucosyltransferase III (LPS core synthesis) (rxn08620_c0)
   glucosyl-galactosyl-glucosyl-inner core oligosaccharide lipid A + UDP-glucose => UDP + glucosyl-glucosyl-galactosyl-glucosyl-inner core oligosaccharide lipid A  (cytosol)

164. heptosyltransferase IV (LPS core synthesis) (rxn08713_c0)
   glucosyl-glucosyl-galactosyl-glucosyl-inner core oligosaccharide lipid A + ADP-L-glycero-D-manno-heptose => ADP + core oligosaccharide lipid A  (cytosol)

165. NCAIR synthetase and NCAIR mutase (rxn05229_c0)
   ATP + H2CO3 + AIR => ADP + Phosphate + H+ + 5'-Phosphoribosyl-4-carboxy-5-aminoimidazole  (cytosol)

166. Adenosine 3',5'-bisphosphate 3'-phosphohydrolase (rxn00137_c0), EC 3.1.3.7
   H2O + Adenosine 3-5-bisphosphate => Phosphate + AMP  (cytosol)

167. riboflavin synthase alpha chain (rxn11279_c0)
   5-Amino-6--5-phosphoribitylaminouracil + 4--1-D-Ribitylamino-5-aminouracil => Phosphate + 2 6-7-Dimethyl-8--1-D-ribityllumazine  (cytosol)

168. 3-oxoacyl-[acyl-carrier-protein] reductase (rxn12940_c0)
   NADPH + H+ + 3-oxooctanoyl-acp => 3-hydroxyoctanoyl-acp + NADP  (cytosol)

169. 3-hydroxyacyl-[acyl-carrier-protein] dehydrase (rxn12929_c0)
   3-hydroxyoctanoyl-acp => H2O + (2E)-Octenoyl-[acp]  (cytosol)

170. 3-oxoacyl-[acyl-carrier-protein] reductase (rxn12939_c0)
   NADPH + H+ + 3-Oxohexanoyl-[acp] => 3-hydroxyhexanoyl-acp + NADP  (cytosol)

171. 3-hydroxyacyl-[acyl-carrier-protein] dehydrase (rxn12928_c0)
   3-hydroxyhexanoyl-acp => H2O + (2E)-Hexenoyl-[acp]  (cytosol)

172. 3-oxoacyl-[acyl-carrier-protein] reductase (rxn12938_c0)
   NADPH + H+ + Acetoacetyl-ACP => 3-hydroxybutanoyl-acp + NADP  (cytosol)

173. 3-hydroxyacyl-[acyl-carrier-protein] dehydrase (rxn12927_c0)
   3-hydroxybutanoyl-acp => trans-but-2-enoyl-ACP + H2O  (cytosol)

174. Enoyl-[acyl-carrier protein] reductase [NADPH, B-specific], mitochondrial (rxn12921_c0)
   NADPH + H+ + trans-but-2-enoyl-ACP => NADP + Butyryl-ACP  (cytosol)

175. 3-oxoacyl-[acyl-carrier-protein] reductase (rxn12944_c0)
   NADPH + H+ + 3-oxohexadecanoyl-acp => 3-hydroxypalmitoyl-acp + NADP  (cytosol)

176. 3-hydroxyacyl-thioester dehydratase (rxn12994_c0)
   3-hydroxypalmitoyl-acp => H2O + (2E)-Hexadecenoyl-[acp]  (cytosol)

177. 3-oxoacyl-[acyl-carrier-protein] reductase (rxn12943_c0)
   NADPH + H+ + 3-oxotetradecanoyl-acp => 3-hydroxytetradecanoyl-acp + NADP  (cytosol)

178. 3-hydroxyacyl-[acyl-carrier-protein] dehydrase (rxn12934_c0)
   3-hydroxytetradecanoyl-acp => H2O + (2E)-Tetradecenoyl-[acp]  (cytosol)

179. 3-oxoacyl-[acyl-carrier-protein] reductase (rxn12942_c0)
   NADPH + H+ + 3-oxododecanoyl-acp => NADP + 3-hydroxydodecanoyl-acp  (cytosol)

180. 3-hydroxyacyl-[acyl-carrier-protein] dehydrase (rxn12932_c0)
   3-hydroxydodecanoyl-acp => H2O + (2E)-Dodecenoyl-[acp]  (cytosol)

181. 3-oxoacyl-[acyl-carrier-protein] reductase (rxn12941_c0)
   NADPH + H+ + 3-oxodecanoyl-acp => NADP + 3-hydroxydecanoyl-acp  (cytosol)

182. 3-hydroxyacyl-[acyl-carrier-protein] dehydrase (rxn12930_c0)
   3-hydroxydecanoyl-acp => H2O + (2E)-Decenoyl-[acp]  (cytosol)

183. GLYCOLALD-DEHYDROG-RXN (rxn30685_c0)
   NAD + Glycolaldehyde => NADH + Glycolate  (cytosol)

184. RXN-7678 (rxn30917_c0)
   Chlorophyll b + NADP => 7(1)-Hydroxychlorophyll a + NADPH + O2  (cytosol)

185. rxn47493_c0
   NH3 + phosphoribulosylformimino-AICAR-phosphate => H2O + H+ + D-erythro-imidazol-glycerol-phosphate + AICAR  (cytosol)

186. O3-acetyl-L-serine:thiosulfate 2-amino-2-carboxyethyltransferase (reducing, L-cysteine-forming) (rxn05733_c0), EC 2.5.1.47, 2.5.1.49
   H2S2O3 + O-Acetyl-L-serine + trdrd => Acetate + H+ + Sulfite + L-Cysteine + trdox  (cytosol)
   Genes: XP_002177040.1 or XP_002176406.1

187. peptide-methionine:thioredoxin-disulfide S-oxidoreductase (rxn07438_c0), EC 1.8.4.12
   H2O + trdox + Peptide-L-methionine <=> trdrd + Peptide-L-methionine (R)-S-oxide  (cytosol)
   Genes: XP_002181357.1 or XP_002179407.1 or XP_002177911.1

188. hydrogen peroxide reductase (thioredoxin) (rxn09296_c0), EC 1.11.1.-
   H2O2 + trdrd => 2 H2O + trdox  (cytosol)
   Genes: XP_002181851.1

189. biotin-carboxyl-carrier-protein:carbon-dioxide ligase (ADP-forming) (rxn06672_c0), EC 6.3.4.14
   ATP + H2CO3 + Holo-[carboxylase] => ADP + Phosphate + H+ + Carboxybiotin-carboxyl-carrier protein  (cytosol)
   Genes: (XP_002183067.1 or XP_002185458.1) and (XP_002183067.1 or XP_002185458.1 or XP_002184830.1)

190. Acetyl-CoA:carbon-dioxide ligase (ADP-forming) (rxn06673_c0), EC 6.4.1.2
   Acetyl-CoA + Carboxybiotin-carboxyl-carrier protein => Malonyl-CoA + Holo-[carboxylase]  (cytosol)

191. quinone reductase (rxn08976_c0), EC 1.6.5.2, 1.6.5.3
   NADH + H+ + 2-Demethylmenaquinone 8 => NAD + 2-Demethylmenaquinol 8  (cytosol)
   Genes: XP_002179552.1 or XP_002184939.1

192. fumarate reductase (rxn08528_c0), EC 1.3.99.1
   Fumarate + 2-Demethylmenaquinol 8 => Succinate + 2-Demethylmenaquinone 8  (cytosol)